filtered-Reactions.tbl (DriesClose/Validation-PaRMMoSaHN), a genome-scale metabolic model of an organism or community that the file does not name: subsystems with one or two reactions (part 1 of 3)

glycolate and glyoxylate degradation I
1. glyoxylate carboxy-lyase (dimerizing; tartronate-semialdehyde-forming), EC 4.1.1.47
   H+ + 2 Glyoxalate → CO2 + Tartronate semialdehyde  (cytosol)
   Genes: BPNJPA_04755 or BPNJPA_09125

alkylnitronates degradation
1. 2-Nitropropane:oxygen 2-oxidoreductase, EC 1.13.12.16, 1.13.11.32
   O2 + 2 2-Nitropropane → 2 H+ + 2 Nitrite + 2 Acetone  (cytosol)
   Genes: BPNJPA_01080 or BPNJPA_01120

tetrapyrrole biosynthesis II (from glycine)
1. porphobilinogen:(4-[2-carboxyethyl]-3-[carboxymethyl]pyrrol-2-yl)methyltransferase (hydrolysing), EC 2.5.1.61, 4.3.1.8
   H2O + 4 Porphobilinogen → 4 NH3 + Hydroxymethylbilane  (cytosol)
   Genes: BPNJPA_05210
2. Hydroxymethylbilane hydro-lyase(cyclizing), EC 4.2.1.75
   Hydroxymethylbilane ⇌ H2O + UroporphyrinogenIII  (cytosol)
   Genes: BPNJPA_05215

dipyrromethane cofactor biosynthesis
1. porphobilinogen:(4-[2-carboxyethyl]-3-[carboxymethyl]pyrrol-2-yl)methyltransferase (hydrolysing), EC 2.5.1.61, 4.3.1.8
   H2O + 4 Porphobilinogen → 4 NH3 + Hydroxymethylbilane  (cytosol)
   Genes: BPNJPA_05210

oleandomycin activation/inactivation
1. ATP phosphohydrolase (protein-secreting), EC 7.1.2.2, 3.6.3.14
   H2O + ATP → H+ + ADP + Phosphate  (cytosol)
   Genes: ((BPNJPA_13675 or BPNJPA_14265 or BPNJPA_14785) and BPNJPA_14775) or BPNJPA_03120 or BPNJPA_03185 or BPNJPA_04780 or BPNJPA_08015 or BPNJPA_08020 or BPNJPA_11895 or BPNJPA_12110 or BPNJPA_13490 or BPNJPA_15220 or BPNJPA_15245
2. xenobiotic-transporting ATPase, EC 7.6.2.2, 3.6.3.44
   H2O [cytosol] + ATP [cytosol] + Puromycin [cytosol] → H+ [cytosol] + ADP [cytosol] + Phosphate [cytosol] + Puromycin [extracellular space]
   Genes: BPNJPA_03185 or BPNJPA_04780 or BPNJPA_08015 or BPNJPA_08020 or BPNJPA_11895 or BPNJPA_13490

arsenate detoxification I
1. ATP phosphohydrolase (protein-secreting), EC 7.1.2.2, 3.6.3.14
   H2O + ATP → H+ + ADP + Phosphate  (cytosol)
   Genes: ((BPNJPA_13675 or BPNJPA_14265 or BPNJPA_14785) and BPNJPA_14775) or BPNJPA_03120 or BPNJPA_03185 or BPNJPA_04780 or BPNJPA_08015 or BPNJPA_08020 or BPNJPA_11895 or BPNJPA_12110 or BPNJPA_13490 or BPNJPA_15220 or BPNJPA_15245
2. phosphate-transporting ATPase, EC 3.6.3.27, 3.A.1.7.-, 7.3.2.1
   H2O [cytosol] + ATP [cytosol] + Phosphate [extracellular space] → H+ [cytosol] + ADP [cytosol] + 2 Phosphate [cytosol]
   Genes: BPNJPA_03120 or BPNJPA_06115 or BPNJPA_12110 or BPNJPA_15245

PI-ABC-TRANS
1. ATP phosphohydrolase (protein-secreting), EC 7.1.2.2, 3.6.3.14
   H2O + ATP → H+ + ADP + Phosphate  (cytosol)
   Genes: ((BPNJPA_13675 or BPNJPA_14265 or BPNJPA_14785) and BPNJPA_14775) or BPNJPA_03120 or BPNJPA_03185 or BPNJPA_04780 or BPNJPA_08015 or BPNJPA_08020 or BPNJPA_11895 or BPNJPA_12110 or BPNJPA_13490 or BPNJPA_15220 or BPNJPA_15245
2. phosphate-transporting ATPase, EC 3.6.3.27, 3.A.1.7.-, 7.3.2.1
   H2O [cytosol] + ATP [cytosol] + Phosphate [extracellular space] → H+ [cytosol] + ADP [cytosol] + 2 Phosphate [cytosol]
   Genes: BPNJPA_03120 or BPNJPA_06115 or BPNJPA_12110 or BPNJPA_15245

NA-F0F1ATPSYN
1. ATP phosphohydrolase (protein-secreting), EC 7.1.2.2, 3.6.3.14
   H2O + ATP → H+ + ADP + Phosphate  (cytosol)
   Genes: ((BPNJPA_13675 or BPNJPA_14265 or BPNJPA_14785) and BPNJPA_14775) or BPNJPA_03120 or BPNJPA_03185 or BPNJPA_04780 or BPNJPA_08015 or BPNJPA_08020 or BPNJPA_11895 or BPNJPA_12110 or BPNJPA_13490 or BPNJPA_15220 or BPNJPA_15245
2. Na+ F1FO ATP synthase, EC 7.2.2.1, 3.6.3.15
   H+ [cytosol] + ADP [cytosol] + Phosphate [cytosol] + 4 Na+ [extracellular space] → H2O [cytosol] + ATP [cytosol] + 4 Na+ [cytosol]
   Genes: BPNJPA_14775 and BPNJPA_14785

L-glutamate biosynthesis IV
1. L-glutamate:NAD+ oxidoreductase (transaminating), EC 1.4.1.14
   NAD + 2 L-Glutamate ⇌ H+ + NADH + 2-Oxoglutarate + L-Glutamine  (cytosol)
   Genes: (BPNJPA_01530 or BPNJPA_04975 or BPNJPA_09005 or BPNJPA_12845 or BPNJPA_14565) and BPNJPA_12850

L-glutamine degradation II
1. L-Glutamate:NADP+ oxidoreductase (transaminating), EC 1.4.1.13, 2.6.1.53
   H+ + 2-Oxoglutarate + L-Glutamine + NADPH → 2 L-Glutamate + NADP  (cytosol)
   Genes: (BPNJPA_01530 or BPNJPA_04975 or BPNJPA_09005 or BPNJPA_12845 or BPNJPA_14565) and BPNJPA_12850

polyphosphate metabolism
1. polyphosphate kinase, EC 2.7.4.1
   ATP + PPi ⇌ ADP + Triphosphate  (cytosol)
   Genes: BPNJPA_06000 or BPNJPA_11585
2. polyphosphate kinase, EC 2.7.4.1
   ATP + Phosphate → ADP + PPi  (cytosol)
   Genes: BPNJPA_06000 or BPNJPA_11585

guadinomine B biosynthesis
1. Carbon-dioxide:ammonia ligase (ADP-forming,carbamate-phosphorylating), EC 6.3.4.16, 2.7.2.5
   CO2 + H2O + NH3 + 2 ATP → 3 H+ + 2 ADP + Phosphate + Carbamoylphosphate  (cytosol)
   Genes: BPNJPA_10590 or BPNJPA_13435

ARGDEGRAD-PWY2
1. ATP:carbamate phosphotransferase, EC 2.7.2.2
   CO2 + NH3 + ATP ⇌ 2 H+ + ADP + Carbamoylphosphate  (cytosol)
   Genes: BPNJPA_11530 or BPNJPA_13505
2. ATP:carbamate phosphotransferase, EC 2.7.2.2
   ATP + Carbamate ⇌ ADP + Carbamoylphosphate  (cytosol)
   Genes: BPNJPA_11530 or BPNJPA_13505

ethylene biosynthesis I (plants)
1. ATP:L-methionine S-adenosyltransferase, EC 2.5.1.6, 2.4.2.13
   H2O + ATP + L-Methionine → H+ + Phosphate + PPi + S-Adenosyl-L-methionine  (cytosol)
   Genes: BPNJPA_14210
2. ATP:L-selenomethione S-adenosyltransferase, EC 2.5.1.6, 2.4.2.13
   H2O + ATP + Selenomethionine → H+ + Phosphate + PPi + Se-Adenosylselenomethionine  (cytosol)
   Genes: BPNJPA_14210

L-methionine degradation I (to L-homocysteine)
1. ATP:L-methionine S-adenosyltransferase, EC 2.5.1.6, 2.4.2.13
   H2O + ATP + L-Methionine → H+ + Phosphate + PPi + S-Adenosyl-L-methionine  (cytosol)
   Genes: BPNJPA_14210
2. ATP:L-selenomethione S-adenosyltransferase, EC 2.5.1.6, 2.4.2.13
   H2O + ATP + Selenomethionine → H+ + Phosphate + PPi + Se-Adenosylselenomethionine  (cytosol)
   Genes: BPNJPA_14210

S-adenosyl-L-methionine cycle II
1. ATP:L-methionine S-adenosyltransferase, EC 2.5.1.6, 2.4.2.13
   H2O + ATP + L-Methionine → H+ + Phosphate + PPi + S-Adenosyl-L-methionine  (cytosol)
   Genes: BPNJPA_14210
2. ATP:L-selenomethione S-adenosyltransferase, EC 2.5.1.6, 2.4.2.13
   H2O + ATP + Selenomethionine → H+ + Phosphate + PPi + Se-Adenosylselenomethionine  (cytosol)
   Genes: BPNJPA_14210

2'-deoxymugineic acid phytosiderophore biosynthesis
1. ATP:L-methionine S-adenosyltransferase, EC 2.5.1.6, 2.4.2.13
   H2O + ATP + L-Methionine → H+ + Phosphate + PPi + S-Adenosyl-L-methionine  (cytosol)
   Genes: BPNJPA_14210
2. ATP:L-selenomethione S-adenosyltransferase, EC 2.5.1.6, 2.4.2.13
   H2O + ATP + Selenomethionine → H+ + Phosphate + PPi + Se-Adenosylselenomethionine  (cytosol)
   Genes: BPNJPA_14210

S-adenosyl-L-methionine salvage I
1. ATP:L-methionine S-adenosyltransferase, EC 2.5.1.6, 2.4.2.13
   H2O + ATP + L-Methionine → H+ + Phosphate + PPi + S-Adenosyl-L-methionine  (cytosol)
   Genes: BPNJPA_14210
2. ATP:L-selenomethione S-adenosyltransferase, EC 2.5.1.6, 2.4.2.13
   H2O + ATP + Selenomethionine → H+ + Phosphate + PPi + Se-Adenosylselenomethionine  (cytosol)
   Genes: BPNJPA_14210

S-adenosyl-L-methionine biosynthesis
1. ATP:L-methionine S-adenosyltransferase, EC 2.5.1.6, 2.4.2.13
   H2O + ATP + L-Methionine → H+ + Phosphate + PPi + S-Adenosyl-L-methionine  (cytosol)
   Genes: BPNJPA_14210
2. ATP:L-selenomethione S-adenosyltransferase, EC 2.5.1.6, 2.4.2.13
   H2O + ATP + Selenomethionine → H+ + Phosphate + PPi + Se-Adenosylselenomethionine  (cytosol)
   Genes: BPNJPA_14210

PWY-6151-GS
1. ATP:L-methionine S-adenosyltransferase, EC 2.5.1.6, 2.4.2.13
   H2O + ATP + L-Methionine → H+ + Phosphate + PPi + S-Adenosyl-L-methionine  (cytosol)
   Genes: BPNJPA_14210
2. ATP:L-selenomethione S-adenosyltransferase, EC 2.5.1.6, 2.4.2.13
   H2O + ATP + Selenomethionine → H+ + Phosphate + PPi + Se-Adenosylselenomethionine  (cytosol)
   Genes: BPNJPA_14210

NAD salvage pathway II (PNC IV cycle)
1. deamido-NAD+:ammonia ligase (AMP-forming), EC 6.3.5.1
   NH3 + ATP + Deamido-NAD → 2 H+ + NAD + AMP + PPi  (cytosol)
   Genes: BPNJPA_10820
2. Deamido-NAD+:L-glutamine amido-ligase (AMP-forming), EC 6.3.5.1
   H2O + ATP + L-Glutamine + Deamido-NAD → 2 H+ + NAD + L-Glutamate + AMP + PPi  (cytosol)
   Genes: BPNJPA_10820

hypoglycin biosynthesis
1. L-serine ammonia-lyase, EC 4.3.1.17, 4.2.1.13
   L-Serine → Pyruvate + NH3  (cytosol)
   Genes: BPNJPA_08595
2. L-threonine ammonia-lyase (2-oxobutanoate-forming), EC 4.3.1.19, 4.2.1.16
   L-Threonine → NH3 + 2-Oxobutyrate  (cytosol)
   Genes: BPNJPA_08595

L-threonine degradation V
1. L-serine ammonia-lyase, EC 4.3.1.17, 4.2.1.13
   L-Serine → Pyruvate + NH3  (cytosol)
   Genes: BPNJPA_08595
2. L-threonine ammonia-lyase (2-oxobutanoate-forming), EC 4.3.1.19, 4.2.1.16
   L-Threonine → NH3 + 2-Oxobutyrate  (cytosol)
   Genes: BPNJPA_08595

sulfoacetaldehyde degradation I
1. acetyl-CoA:phosphate acetyltransferase, EC 2.3.1.8
   Phosphate + Acetyl-CoA ⇌ CoA + Acetylphosphate  (cytosol)
   Genes: BPNJPA_08640
2. acetyl-phosphate:sulfite S-acetyltransferase (acyl-phosphate hydrolysing, 2-oxoethyl-forming), EC 2.3.3.15, 4.4.1.12
   Phosphate + Sulfoacetaldehyde → Acetylphosphate + Sulfite  (cytosol)
   Genes: BPNJPA_04755 or BPNJPA_09125

sulfolactate degradation II
1. acetyl-CoA:phosphate acetyltransferase, EC 2.3.1.8
   Phosphate + Acetyl-CoA ⇌ CoA + Acetylphosphate  (cytosol)
   Genes: BPNJPA_08640
2. acetyl-phosphate:sulfite S-acetyltransferase (acyl-phosphate hydrolysing, 2-oxoethyl-forming), EC 2.3.3.15, 4.4.1.12
   Phosphate + Sulfoacetaldehyde → Acetylphosphate + Sulfite  (cytosol)
   Genes: BPNJPA_04755 or BPNJPA_09125

L-lysine fermentation to acetate and butanoate
1. acetyl-CoA:phosphate acetyltransferase, EC 2.3.1.8
   Phosphate + Acetyl-CoA ⇌ CoA + Acetylphosphate  (cytosol)
   Genes: BPNJPA_08640
2. ATP:acetate phosphotransferase, EC 2.7.2.1
   ATP + Acetate ⇌ ADP + Acetylphosphate  (cytosol)
   Genes: BPNJPA_08635

gallate degradation III (anaerobic)
1. acetyl-CoA:phosphate acetyltransferase, EC 2.3.1.8
   Phosphate + Acetyl-CoA ⇌ CoA + Acetylphosphate  (cytosol)
   Genes: BPNJPA_08640
2. ATP:acetate phosphotransferase, EC 2.7.2.1
   ATP + Acetate ⇌ ADP + Acetylphosphate  (cytosol)
   Genes: BPNJPA_08635

acetate and ATP formation from acetyl-CoA I
1. acetyl-CoA:phosphate acetyltransferase, EC 2.3.1.8
   Phosphate + Acetyl-CoA ⇌ CoA + Acetylphosphate  (cytosol)
   Genes: BPNJPA_08640
2. ATP:acetate phosphotransferase, EC 2.7.2.1
   ATP + Acetate ⇌ ADP + Acetylphosphate  (cytosol)
   Genes: BPNJPA_08635

pyruvate fermentation to acetate II
1. acetyl-CoA:phosphate acetyltransferase, EC 2.3.1.8
   Phosphate + Acetyl-CoA ⇌ CoA + Acetylphosphate  (cytosol)
   Genes: BPNJPA_08640
2. ATP:acetate phosphotransferase, EC 2.7.2.1
   ATP + Acetate ⇌ ADP + Acetylphosphate  (cytosol)
   Genes: BPNJPA_08635

L-alanine degradation II (to D-lactate)
1. L-Glutamate:NAD+ oxidoreductase (deaminating), EC 1.4.1.2
   H2O + NAD + L-Glutamate ⇌ H+ + NH3 + NADH + 2-Oxoglutarate  (cytosol)
   Genes: BPNJPA_06785
2. (R)-Lactate:NAD+ oxidoreductase, EC 1.1.1.28
   NAD + D-Lactate ⇌ Pyruvate + H+ + NADH  (cytosol)
   Genes: BPNJPA_10675

L-glutamate degradation I
1. L-Glutamate:NAD+ oxidoreductase (deaminating), EC 1.4.1.2
   H2O + NAD + L-Glutamate ⇌ H+ + NH3 + NADH + 2-Oxoglutarate  (cytosol)
   Genes: BPNJPA_06785

L-glutamate biosynthesis II
1. L-Glutamate:NAD+ oxidoreductase (deaminating), EC 1.4.1.2
   H2O + NAD + L-Glutamate ⇌ H+ + NH3 + NADH + 2-Oxoglutarate  (cytosol)
   Genes: BPNJPA_06785
2. L-Glutamate:NADP+ oxidoreductase (deaminating), EC 1.4.1.4
   H2O + L-Glutamate + NADP ⇌ H+ + NH3 + 2-Oxoglutarate + NADPH  (cytosol)
   Genes: (BPNJPA_01530 or BPNJPA_04975 or BPNJPA_09005 or BPNJPA_12845 or BPNJPA_14565) and BPNJPA_12850

L-glutamate degradation V (via hydroxyglutarate)
1. L-Glutamate:NAD+ oxidoreductase (deaminating), EC 1.4.1.2
   H2O + NAD + L-Glutamate ⇌ H+ + NH3 + NADH + 2-Oxoglutarate  (cytosol)
   Genes: BPNJPA_06785

4-aminobutanoate degradation V
1. L-Glutamate:NAD+ oxidoreductase (deaminating), EC 1.4.1.2
   H2O + NAD + L-Glutamate ⇌ H+ + NH3 + NADH + 2-Oxoglutarate  (cytosol)
   Genes: BPNJPA_06785

L-glutamate degradation X
1. L-Glutamate:NAD+ oxidoreductase (deaminating), EC 1.4.1.2
   H2O + NAD + L-Glutamate ⇌ H+ + NH3 + NADH + 2-Oxoglutarate  (cytosol)
   Genes: BPNJPA_06785
2. L-Glutamate:NADP+ oxidoreductase (deaminating), EC 1.4.1.4
   H2O + L-Glutamate + NADP ⇌ H+ + NH3 + 2-Oxoglutarate + NADPH  (cytosol)
   Genes: (BPNJPA_01530 or BPNJPA_04975 or BPNJPA_09005 or BPNJPA_12845 or BPNJPA_14565) and BPNJPA_12850

ethene biosynthesis IV (engineered)
1. L-Glutamate:NAD+ oxidoreductase (deaminating), EC 1.4.1.2
   H2O + NAD + L-Glutamate ⇌ H+ + NH3 + NADH + 2-Oxoglutarate  (cytosol)
   Genes: BPNJPA_06785

L-glutamate degradation XI (reductive Stickland reaction)
1. L-Glutamate:NAD+ oxidoreductase (deaminating), EC 1.4.1.2
   H2O + NAD + L-Glutamate ⇌ H+ + NH3 + NADH + 2-Oxoglutarate  (cytosol)
   Genes: BPNJPA_06785

L-glutamate biosynthesis III
1. L-Glutamate:NADP+ oxidoreductase (deaminating), EC 1.4.1.4
   H2O + L-Glutamate + NADP ⇌ H+ + NH3 + 2-Oxoglutarate + NADPH  (cytosol)
   Genes: (BPNJPA_01530 or BPNJPA_04975 or BPNJPA_09005 or BPNJPA_12845 or BPNJPA_14565) and BPNJPA_12850

L-glutamine degradation I
1. L-Glutamine amidohydrolase, EC 3.5.1.38, 3.5.1.2
   H2O + L-Glutamine → NH3 + L-Glutamate  (cytosol)
   Genes: BPNJPA_12950
2. D-Glutamine amidohydrolase, EC 3.5.1.38, 3.5.1.2
   H2O + D-Glutamine → NH3 + D-Glutamate  (cytosol)
   Genes: BPNJPA_12950

L-glutamate biosynthesis I
1. L-Glutamine amidohydrolase, EC 3.5.1.38, 3.5.1.2
   H2O + L-Glutamine → NH3 + L-Glutamate  (cytosol)
   Genes: BPNJPA_12950
2. D-Glutamine amidohydrolase, EC 3.5.1.38, 3.5.1.2
   H2O + D-Glutamine → NH3 + D-Glutamate  (cytosol)
   Genes: BPNJPA_12950

oxalate degradation IV
1. oxalate:oxygen oxidoreductase, EC 1.2.3.4
   2 H+ + O2 + Oxalate → 2 CO2 + H2O2  (cytosol)
   Genes: BPNJPA_14775

UDP-beta-L-rhamnose biosynthesis
1. UDP-glucose 4,6-hydro-lyase (UDP-4-dehydro-6-deoxy-D-glucose-forming), EC 4.2.1.76
   UDP-glucose → H2O + UDP-4-oxo-6-deoxy-D-glucose  (cytosol)
   Genes: BPNJPA_14985

glycine degradation (Stickland reaction)
1. ATP:acetate phosphotransferase, EC 2.7.2.1
   ATP + Acetate ⇌ ADP + Acetylphosphate  (cytosol)
   Genes: BPNJPA_08635

L-alanine degradation I
1. alanine racemase, EC 5.1.1.10, 5.1.1.1
   L-Alanine ⇌ D-Alanine  (cytosol)
   Genes: BPNJPA_09070

ansatrienin biosynthesis
1. alanine racemase, EC 5.1.1.10, 5.1.1.1
   L-Alanine ⇌ D-Alanine  (cytosol)
   Genes: BPNJPA_09070

PWY-8072
1. alanine racemase, EC 5.1.1.10, 5.1.1.1
   L-Alanine ⇌ D-Alanine  (cytosol)
   Genes: BPNJPA_09070

trans-4-hydroxy-L-proline degradation I
1. 4-hydroxy-2-oxoglutarate glyoxylate-lyase (pyruvate-forming), EC 4.1.3.16, 4.1.2.1, 4.1.2.31
   4-Hydroxy-2-oxoglutarate ⇌ Pyruvate + Glyoxalate  (cytosol)
   Genes: BPNJPA_14300
2. D-4-Hydroxy-2-oxoglutarate glyoxylate-lyase, EC 4.1.1.112, 4.1.1.3, 7.2.4.2
   (2R)-2-hydroxy-4-oxopentanedioate ⇌ Pyruvate + Glyoxalate  (cytosol)
   Genes: BPNJPA_07125 or BPNJPA_14300

L-homoserine biosynthesis
1. ATP:L-aspartate 4-phosphotransferase, EC 2.7.2.4
   ATP + L-Aspartate ⇌ ADP + 4-Phospho-L-aspartate  (cytosol)
   Genes: BPNJPA_10380
2. L-Aspartate-4-semialdehyde:NADP+ oxidoreductase (phosphorylating), EC 1.2.1.11
   Phosphate + NADP + L-Aspartate4-semialdehyde ⇌ H+ + NADPH + 4-Phospho-L-aspartate  (cytosol)
   Genes: BPNJPA_05035

ectoine biosynthesis
1. ATP:L-aspartate 4-phosphotransferase, EC 2.7.2.4
   ATP + L-Aspartate ⇌ ADP + 4-Phospho-L-aspartate  (cytosol)
   Genes: BPNJPA_10380
2. L-Aspartate-4-semialdehyde:NADP+ oxidoreductase (phosphorylating), EC 1.2.1.11
   Phosphate + NADP + L-Aspartate4-semialdehyde ⇌ H+ + NADPH + 4-Phospho-L-aspartate  (cytosol)
   Genes: BPNJPA_05035

3-dehydroquinate biosynthesis II (archaea)
1. ATP:L-aspartate 4-phosphotransferase, EC 2.7.2.4
   ATP + L-Aspartate ⇌ ADP + 4-Phospho-L-aspartate  (cytosol)
   Genes: BPNJPA_10380
2. L-Aspartate-4-semialdehyde:NADP+ oxidoreductase (phosphorylating), EC 1.2.1.11
   Phosphate + NADP + L-Aspartate4-semialdehyde ⇌ H+ + NADPH + 4-Phospho-L-aspartate  (cytosol)
   Genes: BPNJPA_05035

spermidine biosynthesis II
1. ATP:L-aspartate 4-phosphotransferase, EC 2.7.2.4
   ATP + L-Aspartate ⇌ ADP + 4-Phospho-L-aspartate  (cytosol)
   Genes: BPNJPA_10380
2. L-Aspartate-4-semialdehyde:NADP+ oxidoreductase (phosphorylating), EC 1.2.1.11
   Phosphate + NADP + L-Aspartate4-semialdehyde ⇌ H+ + NADPH + 4-Phospho-L-aspartate  (cytosol)
   Genes: BPNJPA_05035

norspermidine biosynthesis
1. ATP:L-aspartate 4-phosphotransferase, EC 2.7.2.4
   ATP + L-Aspartate ⇌ ADP + 4-Phospho-L-aspartate  (cytosol)
   Genes: BPNJPA_10380
2. L-Aspartate-4-semialdehyde:NADP+ oxidoreductase (phosphorylating), EC 1.2.1.11
   Phosphate + NADP + L-Aspartate4-semialdehyde ⇌ H+ + NADPH + 4-Phospho-L-aspartate  (cytosol)
   Genes: BPNJPA_05035

grixazone biosynthesis
1. ATP:L-aspartate 4-phosphotransferase, EC 2.7.2.4
   ATP + L-Aspartate ⇌ ADP + 4-Phospho-L-aspartate  (cytosol)
   Genes: BPNJPA_10380
2. L-Aspartate-4-semialdehyde:NADP+ oxidoreductase (phosphorylating), EC 1.2.1.11
   Phosphate + NADP + L-Aspartate4-semialdehyde ⇌ H+ + NADPH + 4-Phospho-L-aspartate  (cytosol)
   Genes: BPNJPA_05035

L-methionine biosynthesis IV
1. ATP:L-aspartate 4-phosphotransferase, EC 2.7.2.4
   ATP + L-Aspartate ⇌ ADP + 4-Phospho-L-aspartate  (cytosol)
   Genes: BPNJPA_10380
2. L-Aspartate-4-semialdehyde:NADP+ oxidoreductase (phosphorylating), EC 1.2.1.11
   Phosphate + NADP + L-Aspartate4-semialdehyde ⇌ H+ + NADPH + 4-Phospho-L-aspartate  (cytosol)
   Genes: BPNJPA_05035

platensimycin biosynthesis
1. ATP:L-aspartate 4-phosphotransferase, EC 2.7.2.4
   ATP + L-Aspartate ⇌ ADP + 4-Phospho-L-aspartate  (cytosol)
   Genes: BPNJPA_10380
2. L-Aspartate-4-semialdehyde:NADP+ oxidoreductase (phosphorylating), EC 1.2.1.11
   Phosphate + NADP + L-Aspartate4-semialdehyde ⇌ H+ + NADPH + 4-Phospho-L-aspartate  (cytosol)
   Genes: BPNJPA_05035

cremeomycin biosynthesis
1. ATP:L-aspartate 4-phosphotransferase, EC 2.7.2.4
   ATP + L-Aspartate ⇌ ADP + 4-Phospho-L-aspartate  (cytosol)
   Genes: BPNJPA_10380
2. L-Aspartate-4-semialdehyde:NADP+ oxidoreductase (phosphorylating), EC 1.2.1.11
   Phosphate + NADP + L-Aspartate4-semialdehyde ⇌ H+ + NADPH + 4-Phospho-L-aspartate  (cytosol)
   Genes: BPNJPA_05035

PWY-6559-2
1. ATP:L-aspartate 4-phosphotransferase, EC 2.7.2.4
   ATP + L-Aspartate ⇌ ADP + 4-Phospho-L-aspartate  (cytosol)
   Genes: BPNJPA_10380
2. L-Aspartate-4-semialdehyde:NADP+ oxidoreductase (phosphorylating), EC 1.2.1.11
   Phosphate + NADP + L-Aspartate4-semialdehyde ⇌ H+ + NADPH + 4-Phospho-L-aspartate  (cytosol)
   Genes: BPNJPA_05035

THRBIOSYN-GS
1. ATP:L-aspartate 4-phosphotransferase, EC 2.7.2.4
   ATP + L-Aspartate ⇌ ADP + 4-Phospho-L-aspartate  (cytosol)
   Genes: BPNJPA_10380
2. L-Aspartate-4-semialdehyde:NADP+ oxidoreductase (phosphorylating), EC 1.2.1.11
   Phosphate + NADP + L-Aspartate4-semialdehyde ⇌ H+ + NADPH + 4-Phospho-L-aspartate  (cytosol)
   Genes: BPNJPA_05035

L-asparagine biosynthesis I
1. L-Aspartate:ammonia ligase (AMP-forming), EC 6.3.1.1
   NH3 + ATP + L-Aspartate → 2 H+ + AMP + PPi + L-Asparagine  (cytosol)
   Genes: BPNJPA_01640 or BPNJPA_04170 or BPNJPA_05715
2. L-aspartate:L-glutamine amido-ligase (AMP-forming), EC 6.3.5.4
   H2O + ATP + L-Glutamine + L-Aspartate → 2 H+ + L-Glutamate + AMP + PPi + L-Asparagine  (cytosol)
   Genes: BPNJPA_01640 or BPNJPA_05715

L-asparagine biosynthesis II
1. L-Aspartate:ammonia ligase (AMP-forming), EC 6.3.1.1
   NH3 + ATP + L-Aspartate → 2 H+ + AMP + PPi + L-Asparagine  (cytosol)
   Genes: BPNJPA_01640 or BPNJPA_04170 or BPNJPA_05715

L-asparagine degradation I
1. L-Asparagine amidohydrolase, EC 3.5.1.1
   H2O + L-Asparagine → NH3 + L-Aspartate  (cytosol)
   Genes: BPNJPA_13345

PWY-8402
1. L-Asparagine amidohydrolase, EC 3.5.1.1
   H2O + L-Asparagine → NH3 + L-Aspartate  (cytosol)
   Genes: BPNJPA_13345

L-arginine degradation X (arginine monooxygenase pathway)
1. L-Arginine:oxygen 2-oxidoreductase (decarboxylating), EC 1.13.12.1
   O2 + L-Arginine → CO2 + H2O + 4-Guanidinobutanamide  (cytosol)
   Genes: BPNJPA_14585 or BPNJPA_14590

UTP and CTP dephosphorylation II
1. UTP:ammonia ligase(ADP-forming), EC 6.3.4.2
   NH3 + ATP + UTP → 2 H+ + ADP + Phosphate + CTP  (cytosol)
   Genes: BPNJPA_04815
2. UTP:L-glutamine amido-ligase (ADP-forming), EC 6.3.4.2
   H2O + ATP + L-Glutamine + UTP → 2 H+ + ADP + Phosphate + L-Glutamate + CTP  (cytosol)
   Genes: BPNJPA_04815

UTP and CTP dephosphorylation I
1. UTP:ammonia ligase(ADP-forming), EC 6.3.4.2
   NH3 + ATP + UTP → 2 H+ + ADP + Phosphate + CTP  (cytosol)
   Genes: BPNJPA_04815
2. UTP:L-glutamine amido-ligase (ADP-forming), EC 6.3.4.2
   H2O + ATP + L-Glutamine + UTP → 2 H+ + ADP + Phosphate + L-Glutamate + CTP  (cytosol)
   Genes: BPNJPA_04815

rosmarinic acid biosynthesis I
1. L-Tryptophan:2-oxoglutarate aminotransferase, EC 2.6.1.1, 2.6.1.57, 2.6.1.27
   2-Oxoglutarate + L-Tryptophan ⇌ L-Glutamate + Indolepyruvate  (cytosol)
   Genes: BPNJPA_14310
2. 5-Hydroxy-L-tryptophan:2-oxoglutarate aminotransferase, EC 2.6.1.1, 2.6.1.57, 2.6.1.27
   2-Oxoglutarate + 5-Hydroxy-L-tryptophan ⇌ L-Glutamate + 5-Hydroxyindolepyruvate  (cytosol)
   Genes: BPNJPA_14310

L-tryptophan degradation VIII (to tryptophol)
1. L-Tryptophan:2-oxoglutarate aminotransferase, EC 2.6.1.1, 2.6.1.57, 2.6.1.27
   2-Oxoglutarate + L-Tryptophan ⇌ L-Glutamate + Indolepyruvate  (cytosol)
   Genes: BPNJPA_14310
2. 5-Hydroxy-L-tryptophan:2-oxoglutarate aminotransferase, EC 2.6.1.1, 2.6.1.57, 2.6.1.27
   2-Oxoglutarate + 5-Hydroxy-L-tryptophan ⇌ L-Glutamate + 5-Hydroxyindolepyruvate  (cytosol)
   Genes: BPNJPA_14310

L-tyrosine degradation II
1. L-Tryptophan:2-oxoglutarate aminotransferase, EC 2.6.1.1, 2.6.1.57, 2.6.1.27
   2-Oxoglutarate + L-Tryptophan ⇌ L-Glutamate + Indolepyruvate  (cytosol)
   Genes: BPNJPA_14310
2. 5-Hydroxy-L-tryptophan:2-oxoglutarate aminotransferase, EC 2.6.1.1, 2.6.1.57, 2.6.1.27
   2-Oxoglutarate + 5-Hydroxy-L-tryptophan ⇌ L-Glutamate + 5-Hydroxyindolepyruvate  (cytosol)
   Genes: BPNJPA_14310

4-hydroxyphenylpyruvate biosynthesis
1. L-Tryptophan:2-oxoglutarate aminotransferase, EC 2.6.1.1, 2.6.1.57, 2.6.1.27
   2-Oxoglutarate + L-Tryptophan ⇌ L-Glutamate + Indolepyruvate  (cytosol)
   Genes: BPNJPA_14310
2. 5-Hydroxy-L-tryptophan:2-oxoglutarate aminotransferase, EC 2.6.1.1, 2.6.1.57, 2.6.1.27
   2-Oxoglutarate + 5-Hydroxy-L-tryptophan ⇌ L-Glutamate + 5-Hydroxyindolepyruvate  (cytosol)
   Genes: BPNJPA_14310

atromentin biosynthesis
1. L-Tryptophan:2-oxoglutarate aminotransferase, EC 2.6.1.1, 2.6.1.57, 2.6.1.27
   2-Oxoglutarate + L-Tryptophan ⇌ L-Glutamate + Indolepyruvate  (cytosol)
   Genes: BPNJPA_14310
2. 5-Hydroxy-L-tryptophan:2-oxoglutarate aminotransferase, EC 2.6.1.1, 2.6.1.57, 2.6.1.27
   2-Oxoglutarate + 5-Hydroxy-L-tryptophan ⇌ L-Glutamate + 5-Hydroxyindolepyruvate  (cytosol)
   Genes: BPNJPA_14310

indole-3-acetate biosynthesis VI (bacteria)
1. L-Tryptophan:2-oxoglutarate aminotransferase, EC 2.6.1.1, 2.6.1.57, 2.6.1.27
   2-Oxoglutarate + L-Tryptophan ⇌ L-Glutamate + Indolepyruvate  (cytosol)
   Genes: BPNJPA_14310
2. 5-Hydroxy-L-tryptophan:2-oxoglutarate aminotransferase, EC 2.6.1.1, 2.6.1.57, 2.6.1.27
   2-Oxoglutarate + 5-Hydroxy-L-tryptophan ⇌ L-Glutamate + 5-Hydroxyindolepyruvate  (cytosol)
   Genes: BPNJPA_14310

L-tyrosine degradation I
1. L-Tryptophan:2-oxoglutarate aminotransferase, EC 2.6.1.1, 2.6.1.57, 2.6.1.27
   2-Oxoglutarate + L-Tryptophan ⇌ L-Glutamate + Indolepyruvate  (cytosol)
   Genes: BPNJPA_14310
2. 5-Hydroxy-L-tryptophan:2-oxoglutarate aminotransferase, EC 2.6.1.1, 2.6.1.57, 2.6.1.27
   2-Oxoglutarate + 5-Hydroxy-L-tryptophan ⇌ L-Glutamate + 5-Hydroxyindolepyruvate  (cytosol)
   Genes: BPNJPA_14310

L-tryptophan degradation VI (via tryptamine)
1. L-Tryptophan decarboxy-lyase, EC 4.1.1.28, 4.1.1.105
   H+ + L-Tryptophan → CO2 + Tryptamine  (cytosol)
   Genes: BPNJPA_01635

secologanin and strictosidine biosynthesis
1. L-Tryptophan decarboxy-lyase, EC 4.1.1.28, 4.1.1.105
   H+ + L-Tryptophan → CO2 + Tryptamine  (cytosol)
   Genes: BPNJPA_01635

hydroxycinnamic acid serotonin amides biosynthesis
1. L-Tryptophan decarboxy-lyase, EC 4.1.1.28, 4.1.1.105
   H+ + L-Tryptophan → CO2 + Tryptamine  (cytosol)
   Genes: BPNJPA_01635

beta-carboline biosynthesis
1. L-Tryptophan decarboxy-lyase, EC 4.1.1.28, 4.1.1.105
   H+ + L-Tryptophan → CO2 + Tryptamine  (cytosol)
   Genes: BPNJPA_01635

psilocybin biosynthesis
1. L-Tryptophan decarboxy-lyase, EC 4.1.1.28, 4.1.1.105
   H+ + L-Tryptophan → CO2 + Tryptamine  (cytosol)
   Genes: BPNJPA_01635

L-histidine degradation V
1. (S)-Lactate:NAD+ oxidoreductase, EC 1.1.1.27
   NAD + L-Lactate ⇌ Pyruvate + H+ + NADH  (cytosol)
   Genes: BPNJPA_02270
2. 3-Mercaptolactate:NAD+ oxidoreductase, EC 1.1.1.27
   NAD + 3-Mercaptolactate ⇌ H+ + NADH + Mercaptopyruvate  (cytosol)
   Genes: BPNJPA_02270

pyruvate fermentation to lactate
1. (S)-Lactate:NAD+ oxidoreductase, EC 1.1.1.27
   NAD + L-Lactate ⇌ Pyruvate + H+ + NADH  (cytosol)
   Genes: BPNJPA_02270
2. 3-Mercaptolactate:NAD+ oxidoreductase, EC 1.1.1.27
   NAD + 3-Mercaptolactate ⇌ H+ + NADH + Mercaptopyruvate  (cytosol)
   Genes: BPNJPA_02270

vancomycin resistance I
1. (R)-Lactate:NAD+ oxidoreductase, EC 1.1.1.28
   NAD + D-Lactate ⇌ Pyruvate + H+ + NADH  (cytosol)
   Genes: BPNJPA_10675

PWY-8274
1. (R)-Lactate:NAD+ oxidoreductase, EC 1.1.1.28
   NAD + D-Lactate ⇌ Pyruvate + H+ + NADH  (cytosol)
   Genes: BPNJPA_10675

methanofuran biosynthesis
1. L-tyrosine carboxy-lyase (tyramine-forming), EC 4.1.1.28, 4.1.1.25
   H+ + L-Tyrosine → CO2 + Tyramine  (cytosol)
   Genes: BPNJPA_01635
2. 3,4-Dihydroxy-L-phenylalanine carboxy-lyase, EC 4.1.1.28, 4.1.1.25
   H+ + L-Dopa → CO2 + Dopamine  (cytosol)
   Genes: BPNJPA_01635

hydroxycinnamic acid tyramine amides biosynthesis
1. L-tyrosine carboxy-lyase (tyramine-forming), EC 4.1.1.28, 4.1.1.25
   H+ + L-Tyrosine → CO2 + Tyramine  (cytosol)
   Genes: BPNJPA_01635
2. 3,4-Dihydroxy-L-phenylalanine carboxy-lyase, EC 4.1.1.28, 4.1.1.25
   H+ + L-Dopa → CO2 + Dopamine  (cytosol)
   Genes: BPNJPA_01635

(S)-reticuline biosynthesis II
1. L-tyrosine carboxy-lyase (tyramine-forming), EC 4.1.1.28, 4.1.1.25
   H+ + L-Tyrosine → CO2 + Tyramine  (cytosol)
   Genes: BPNJPA_01635
2. 3,4-Dihydroxy-L-phenylalanine carboxy-lyase, EC 4.1.1.28, 4.1.1.25
   H+ + L-Dopa → CO2 + Dopamine  (cytosol)
   Genes: BPNJPA_01635

octopamine biosynthesis
1. L-tyrosine carboxy-lyase (tyramine-forming), EC 4.1.1.28, 4.1.1.25
   H+ + L-Tyrosine → CO2 + Tyramine  (cytosol)
   Genes: BPNJPA_01635
2. 3,4-Dihydroxy-L-phenylalanine carboxy-lyase, EC 4.1.1.28, 4.1.1.25
   H+ + L-Dopa → CO2 + Dopamine  (cytosol)
   Genes: BPNJPA_01635

Amaryllidacea alkaloids biosynthesis
1. L-tyrosine carboxy-lyase (tyramine-forming), EC 4.1.1.28, 4.1.1.25
   H+ + L-Tyrosine → CO2 + Tyramine  (cytosol)
   Genes: BPNJPA_01635
2. 3,4-Dihydroxy-L-phenylalanine carboxy-lyase, EC 4.1.1.28, 4.1.1.25
   H+ + L-Dopa → CO2 + Dopamine  (cytosol)
   Genes: BPNJPA_01635

fatty acid biosynthesis initiation (type I)
1. Acetyl-CoA:carbon-dioxide ligase (ADP-forming), EC 6.4.1.2
   ATP + Acetyl-CoA + H2CO3 → H+ + ADP + Phosphate + Malonyl-CoA  (cytosol)
   Genes: BPNJPA_01085 and BPNJPA_07110

jadomycin biosynthesis
1. Acetyl-CoA:carbon-dioxide ligase (ADP-forming), EC 6.4.1.2
   ATP + Acetyl-CoA + H2CO3 → H+ + ADP + Phosphate + Malonyl-CoA  (cytosol)
   Genes: BPNJPA_01085 and BPNJPA_07110